AGORA2 Anaerococcus hydrogenalis DSM 7454: Cell wall biosynthesis
Organism: Anaerococcus hydrogenalis DSM 7454
25 reactions and 14 genes.

reaction | equation | compartment | EC | gene rule | PMID
CDPGLYCGPT: CDP-glycerol polyglycerophosphate glycerophosphotransferase | N-Acetyl-beta-D-mannosaminyl-1,4-N-acetyl-D- glucosaminyldiphosphoundecaprenol + 45 CDPglycerol ⇌ 45 CMP + 45 H+ + Prenol-45n teichoic acid | cytosol | - | - | -
ALAPGPL: D-alanine-polyphosphoribitol ligase | 45 D-alanine + 45 ATP + Prenol-45n teichoic acid → 45 AMP + 45 H2O + 45 Diphosphate + Prenol-45n teichoic acid-alanine substituted | cytosol | - | - | -
TECAAE: Teichoic acid D-alanine substituted export | Peptidoglycan polymer (n-1 subunits) + Prenol-45n teichoic acid-alanine substituted ⇌ glycerol teichoic acid (n=45), linked, D-ala substituted + Undecaprenyl phosphate | cytosol | - | - | -
ACGAMT: UDP-N-acetylglucosamine:undecaprenylphosphate N-acetylglucosamine -1-phosphate transferase | UDP-N-acetyl-alpha-D-glucosamine(2-) + Undecaprenyl phosphate → UMP + Undecaprenyl diphospho N-acetyl-glucosamine | cytosol | 2.7.8.33 | - | -
TECA4S: Minor teichoic acid synthesis (n=30) | H2O + 30 UDP-N-acetyl-D-galactosamine(2-) + 30 UDPglucose ⇌ minor teichoic acid (acetylgalactosamine glucose phosphate, n=30) + 30 UDP + 30 UMP | cytosol | - | - | -
PAPPT2: phospho-N-acetylmuramoyl-pentapeptide-transferase (gamma-glutamate) | UDP-N-acetylmuramoyl-L-alanyl-gamma-D-glutamyl-L-lysyl-D-alanyl-D-alanine + Undecaprenyl phosphate → Undecaprenyl-diphospho-N-acetylmuramoyl-L-alanyl-gamma-D-glutamyl-L-lysyl-D-alanyl-D-alanine + UMP | cytosol | 2.7.8.13 | 561177.4.peg.1537 | -
UAGPT2: UDP-N-acetylglucosamine-N-acetylmuramyl-(pentapeptide)pyrophosphoryl-undecaprenol N-acetylglucosamine transferase | Undecaprenyl-diphospho-N-acetylmuramoyl-L-alanyl-gamma-D-glutamyl-L-lysyl-D-alanyl-D-alanine + UDP-N-acetyl-alpha-D-glucosamine(2-) → H+ + Undecaprenyl-diphospho-N-acetylmuramoyl-(N-acetylglucosamine)-L-alanyl-gamma-D-glutamyl-L-lysyl-D-alanyl-D-alanine + UDP | cytosol | 2.4.1.227 | 561177.4.peg.1540 and 561177.4.peg.1541 | -
PAPPT3: phospho-N-acetylmuramoyl-pentapeptide-transferase (meso-2,6-diaminopimelate) | Undecaprenyl phosphate + UDP-N-acetylmuramoyl-L-alanyl-D-glutamyl-meso-2,6-diaminopimeloyl-D-alanyl-D-alanine → Undecaprenyl-diphospho-N-acetylmuramoyl-L-alanyl-D-glutamyl-meso-2,6-diaminopimeloyl-D-alanyl-D-alanine + UMP | cytosol | 2.7.8.13 | 561177.4.peg.1537 | -
UAGPT3: UDP-N-acetylglucosamine-N-acetylmuramyl-(pentapeptide)pyrophosphoryl-undecaprenol N-acetylglucosamine transferase | UDP-N-acetyl-alpha-D-glucosamine(2-) + Undecaprenyl-diphospho-N-acetylmuramoyl-L-alanyl-D-glutamyl-meso-2,6-diaminopimeloyl-D-alanyl-D-alanine → H+ + Undecaprenyl-diphospho-N-acetylmuramoyl-(N-acetylglucosamine)-L-ala-D-glu-meso-2,6-diaminopimeloyl-D-ala-D-ala + UDP | cytosol | 2.4.1.227 | 561177.4.peg.1540 and 561177.4.peg.1541 | -
PEPGLY: Peptidoglycan subunit synthesis | Peptidoglycan polymer (n-1 subunits) + H+ + Undecaprenyl-diphospho-N-acetylmuramoyl-(N-acetylglucosamine)-L-ala-D-glu-meso-2,6-diaminopimeloyl-D-ala-D-ala → Peptidoglycan polymer (n subunits) + CO2 + Undecaprenyl diphosphate | cytosol | - | 561177.4.peg.1527 | -
UDCPDP: undecaprenyl-diphosphatase | H2O + Undecaprenyl diphosphate → H+ + phosphate + Undecaprenyl phosphate | cytosol | 3.6.1.27 | 561177.4.peg.420 | -
TECAGE: Teichoic acid glucose substituted export | Peptidoglycan polymer (n-1 subunits) + Prenol-45n teichoic acid-glucose substituted ⇌ glycerol teichoic acid (n=45), linked, glucose substituted + Undecaprenyl phosphate | cytosol | - | - | -
TECAUE: Teichoic acid unsubstituted export | Peptidoglycan polymer (n-1 subunits) + Prenol-45n teichoic acid ⇌ glycerol teichoic acid (n=45), linked, unsubstituted + Undecaprenyl phosphate | cytosol | - | - | -
PGPGT: Polyglycerol-phosphate alpha-glucosyltransferase | Prenol-45n teichoic acid + 45 UDPglucose ⇌ 45 H+ + Prenol-45n teichoic acid-glucose substituted + 45 UDP | cytosol | - | - | -
G1PACT: glucosamine-1-phosphate N-acetyltransferase | Acetyl-CoA + D-Glucosamine 1-phosphate → N-Acetyl-D-glucosamine 1-phosphate + CoA + H+ | cytosol | 2.3.1.157 | - | -
HDG3PACT: Hexadecanoyl(palmitoyl)-glycerol-3-phosphate O-acyltransferase | Glycerol 3-phosphate + fa6coa,Iso-C16:0 CoA Isohexadecanoyl-CoA ⇌ 1-hexadecanoyl-sn-glycerol 3-phosphate + CoA | cytosol | - | 561177.4.peg.182 and 561177.4.peg.708 | -
PGAMT: phosphoglucosamine mutase | D-Glucosamine 1-phosphate ⇌ D-Glucosamine 6-phosphate | cytosol | 5.4.2.10 | 561177.4.peg.780 | -
SGAT: Stearoyl-glycerol-3-phosphate O-acyltransferase | Glycerol 3-phosphate + Stearoyl-CoA (n-C18:0CoA) → 1-octadecanoyl-sn-glycerol 3-phosphate + CoA | cytosol | - | 561177.4.peg.182 and 561177.4.peg.708 | -
TDG3PACT: Tetradecanoyl-CoA(myristoyl)-glycerol-3-phosphate O-acyltransferase | Glycerol 3-phosphate + Tetradecanoyl-CoA (n-C14:0CoA) ⇌ 1-tetradecanoyl-sn-glycerol 3-phosphate + CoA | cytosol | - | 561177.4.peg.182 and 561177.4.peg.708 | -
UAPGR: UDP-N-acetylenolpyruvoylglucosamine reductase | H+ + NADPH + UDP-N-acetyl-3-O-(1-carboxyvinyl)-D-glucosamine → NADP+ + UDP-N-acetylmuramate | cytosol | 1.1.1.158 | 561177.4.peg.163 | -
UAMAS: UDP-N-acetylmuramoyl-L-alanine synthetase | L-alanine + ATP + UDP-N-acetylmuramate → ADP + H+ + phosphate + UDP-N-acetylmuramoyl-L-alanine | cytosol | 6.3.2.8 | 561177.4.peg.637 | -
UAMAGS: UDP-N-acetylmuramoyl-L-alanyl-D-glutamate synthetase | ATP + D-Glutamate + UDP-N-acetylmuramoyl-L-alanine → ADP + H+ + phosphate + UDP-N-acetylmuramoyl-L-alanyl-D-glutamate | cytosol | 6.3.2.9 | 561177.4.peg.1538 and 561177.4.peg.1539 | -
UAAGDS: UDP-N-acetylmuramoyl-L-alanyl-D-glutamyl-meso-2,6-diaminopimelate synthetase | meso-2,6-Diaminoheptanedioate + ATP + UDP-N-acetylmuramoyl-L-alanyl-D-glutamate → ADP + H+ + phosphate + UDP-N-acetylmuramoyl-L-alanyl-D-gamma-glutamyl-meso-2,6-diaminopimelate | cytosol | 6.3.2.13 | 561177.4.peg.539 | -
UGMDDS: UDP-N-acetylmuramoyl-L-alanyl-D-glutamyl-meso-2,6-diaminopimeloyl-D-alanyl-D-alanine synthetase | D-Alanyl-D-alanine + ATP + UDP-N-acetylmuramoyl-L-alanyl-D-gamma-glutamyl-meso-2,6-diaminopimelate → ADP + H+ + phosphate + UDP-N-acetylmuramoyl-L-alanyl-D-glutamyl-meso-2,6-diaminopimeloyl-D-alanyl-D-alanine | cytosol | 6.3.2.15 | 561177.4.peg.1465 | -
UDCPDPS: Undecaprenyl diphosphate synthase | Farnesyl diphosphate + 8 Isopentenyl diphosphate → 8 Diphosphate + Undecaprenyl diphosphate | cytosol | 2.5.1.31 | - | -

Genes: 561177.4.peg.182, 561177.4.peg.708, 561177.4.peg.1537, 561177.4.peg.1527, 561177.4.peg.780, 561177.4.peg.539, 561177.4.peg.1540, 561177.4.peg.1541, 561177.4.peg.1538, 561177.4.peg.1539, 561177.4.peg.637, 561177.4.peg.163, 561177.4.peg.420, 561177.4.peg.1465